Published model iVS941_fixed: Alanine and Aspartate Metabolism
Organism: an organism that the file does not name
5 reactions.
The model file names no subsystems; reactions are grouped by the subsystem or pathway that their identifiers have in BiGG, VMH, KEGG or MetaCyc, so a group may be only a fragment of its pathway.

1. L-alanine transaminase, EC 2.6.1.2
   2-Oxoglutarate + ala-L <-> glu-L + Pyruvate  (cytoplasm)

2. aspartate transaminase, EC 2.6.1.1
   2-Oxoglutarate + asp-L <-> glu-L + Oxaloacetate  (cytoplasm)

3. aspartate-semialdehyde dehydrogenase, irreversible
   4-Phospho-L-aspartate + H+ + Nicotinamide adenine dinucleotide phosphate - reduced -> L-Aspartate 4-semialdehyde + Nicotinamide adenine dinucleotide phosphate + Phosphate  (cytoplasm)

4. L-asparaginase, EC 3.5.1.1, 3.5.1.38, 3.5.5.4
   asn-L + H2O -> asp-L + Ammonium  (cytoplasm)

5. asparagine synthase glutamine-hydrolysing, EC 6.3.5.4
   asp-L + ATP C10H12N5O13P3 + gln-L + H2O -> AMP C10H12N5O7P + asn-L + glu-L + H+ + Diphosphate  (cytoplasm)